AGORA2 Lachnoclostridium nov ERR2230115: Cell wall biosynthesis
Organism: Lachnoclostridium nov ERR2230115
54 reactions and 25 genes.
Reactions are grouped by the subsystem they have in other AGORA2 strains.

reaction | equation | compartment | EC | gene rule | PMID
CDPGLYCGPT: CDP-glycerol polyglycerophosphate glycerophosphotransferase | N-Acetyl-beta-D-mannosaminyl-1,4-N-acetyl-D- glucosaminyldiphosphoundecaprenol + 45 CDPglycerol <=> 45 CMP + 45 H+ + Prenol-45n teichoic acid | cytoplasm | - | unknown gene and ERR2230115.contigs.RAST.CDS.1881 | -
ALAPGPL: D-alanine-polyphosphoribitol ligase | 45 D-alanine + 45 ATP + Prenol-45n teichoic acid => 45 AMP + 45 H2O + 45 Diphosphate + Prenol-45n teichoic acid-alanine substituted | cytoplasm | - | - | -
TECAAE: Teichoic acid D-alanine substituted export | Peptidoglycan polymer (n-1 subunits) + Prenol-45n teichoic acid-alanine substituted <=> glycerol teichoic acid (n=45), linked, D-ala substituted + Undecaprenyl phosphate | cytoplasm | - | (ERR2230115.contigs.RAST.CDS.3221 or ERR2230115.contigs.RAST.CDS.682) and ERR2230115.contigs.RAST.CDS.683 | -
ACGAMT: UDP-N-acetylglucosamine:undecaprenylphosphate N-acetylglucosamine -1-phosphate transferase | UDP-N-acetyl-alpha-D-glucosamine(2-) + Undecaprenyl phosphate => UMP + Undecaprenyl diphospho N-acetyl-glucosamine | cytoplasm | 2.7.8.33 | - | -
TECA4S: Minor teichoic acid synthesis (n=30) | H2O + 30 UDP-N-acetyl-D-galactosamine(2-) + 30 UDPglucose <=> minor teichoic acid (acetylgalactosamine glucose phosphate, n=30) + 30 UDP + 30 UMP | cytoplasm | - | - | -
TEICH45: teichuronic acid n=45 unlinked GalNAc-GlcA repeated | 45 UDP-N-acetyl-D-galactosamine(2-) + 45 UDP-D-glucuronate <=> 45 H+ + teichuronic acid (GlcA + GalNac, 45 repeating unit) + 45 UDP + 45 UMP | cytoplasm | - | unknown genes and ERR2230115.contigs.RAST.CDS.1254 and unknown genes | -
PAPPT2: phospho-N-acetylmuramoyl-pentapeptide-transferase (gamma-glutamate) | UDP-N-acetylmuramoyl-L-alanyl-gamma-D-glutamyl-L-lysyl-D-alanyl-D-alanine + Undecaprenyl phosphate => Undecaprenyl-diphospho-N-acetylmuramoyl-L-alanyl-gamma-D-glutamyl-L-lysyl-D-alanyl-D-alanine + UMP | cytoplasm | 2.7.8.13 | ERR2230115.contigs.RAST.CDS.142 | -
UAGPT2: UDP-N-acetylglucosamine-N-acetylmuramyl-(pentapeptide)pyrophosphoryl-undecaprenol N-acetylglucosamine transferase | Undecaprenyl-diphospho-N-acetylmuramoyl-L-alanyl-gamma-D-glutamyl-L-lysyl-D-alanyl-D-alanine + UDP-N-acetyl-alpha-D-glucosamine(2-) => H+ + Undecaprenyl-diphospho-N-acetylmuramoyl-(N-acetylglucosamine)-L-alanyl-gamma-D-glutamyl-L-lysyl-D-alanyl-D-alanine + UDP | cytoplasm | 2.4.1.227 | ERR2230115.contigs.RAST.CDS.1391 | -
GLNSP2: glutamine synthetase (uaaGgla) | ATP + Ammonium + Undecaprenyl-diphospho-N-acetylmuramoyl-(N-acetylglucosamine)-L-alanyl-gamma-D-glutamyl-L-lysyl-D-alanyl-D-alanine => ADP + H+ + phosphate + Undecaprenyl-diphospho-N-acetylmuramoyl-(N-acetylglucosamine)-L-alanyl-D-isoglutaminyl-L-lysyl-D-alanyl-D-alanine | cytoplasm | 6.3.1.2 | ERR2230115.contigs.RAST.CDS.892 | -
PAPPT3: phospho-N-acetylmuramoyl-pentapeptide-transferase (meso-2,6-diaminopimelate) | Undecaprenyl phosphate + UDP-N-acetylmuramoyl-L-alanyl-D-glutamyl-meso-2,6-diaminopimeloyl-D-alanyl-D-alanine => Undecaprenyl-diphospho-N-acetylmuramoyl-L-alanyl-D-glutamyl-meso-2,6-diaminopimeloyl-D-alanyl-D-alanine + UMP | cytoplasm | 2.7.8.13 | ERR2230115.contigs.RAST.CDS.142 | -
UAGPT3: UDP-N-acetylglucosamine-N-acetylmuramyl-(pentapeptide)pyrophosphoryl-undecaprenol N-acetylglucosamine transferase | UDP-N-acetyl-alpha-D-glucosamine(2-) + Undecaprenyl-diphospho-N-acetylmuramoyl-L-alanyl-D-glutamyl-meso-2,6-diaminopimeloyl-D-alanyl-D-alanine => H+ + Undecaprenyl-diphospho-N-acetylmuramoyl-(N-acetylglucosamine)-L-ala-D-glu-meso-2,6-diaminopimeloyl-D-ala-D-ala + UDP | cytoplasm | 2.4.1.227 | ERR2230115.contigs.RAST.CDS.1391 | -
GLNSP3: glutamine synthetase (uaagmda) | ATP + Ammonium + Undecaprenyl-diphospho-N-acetylmuramoyl-(N-acetylglucosamine)-L-ala-D-glu-meso-2,6-diaminopimeloyl-D-ala-D-ala => ADP + H+ + phosphate + Undecaprenyl-diphospho-N-acetylmuramoyl-(N-acetylglucosamine)-L-alanyl-D-glutaminyl-meso-2,6-diaminopimeloyl-D-alanyl-D-alanine | cytoplasm | 6.3.1.2 | ERR2230115.contigs.RAST.CDS.892 | -
PEPGLY: Peptidoglycan subunit synthesis | Peptidoglycan polymer (n-1 subunits) + H+ + Undecaprenyl-diphospho-N-acetylmuramoyl-(N-acetylglucosamine)-L-ala-D-glu-meso-2,6-diaminopimeloyl-D-ala-D-ala => Peptidoglycan polymer (n subunits) + CO2 + Undecaprenyl diphosphate | cytoplasm | - | ERR2230115.contigs.RAST.CDS.2477 | -
UDCPDP: undecaprenyl-diphosphatase | H2O + Undecaprenyl diphosphate => H+ + phosphate + Undecaprenyl phosphate | cytoplasm | 3.6.1.27 | ERR2230115.contigs.RAST.CDS.500 or ERR2230115.contigs.RAST.CDS.386 | -
TECAGE: Teichoic acid glucose substituted export | Peptidoglycan polymer (n-1 subunits) + Prenol-45n teichoic acid-glucose substituted <=> glycerol teichoic acid (n=45), linked, glucose substituted + Undecaprenyl phosphate | cytoplasm | - | (ERR2230115.contigs.RAST.CDS.682 or ERR2230115.contigs.RAST.CDS.3221) and ERR2230115.contigs.RAST.CDS.683 | -
TECAUE: Teichoic acid unsubstituted export | Peptidoglycan polymer (n-1 subunits) + Prenol-45n teichoic acid <=> glycerol teichoic acid (n=45), linked, unsubstituted + Undecaprenyl phosphate | cytoplasm | - | (ERR2230115.contigs.RAST.CDS.682 or ERR2230115.contigs.RAST.CDS.3221) and ERR2230115.contigs.RAST.CDS.683 | -
PGPGT: Polyglycerol-phosphate alpha-glucosyltransferase | Prenol-45n teichoic acid + 45 UDPglucose <=> 45 H+ + Prenol-45n teichoic acid-glucose substituted + 45 UDP | cytoplasm | - | - | -
G1PACT: glucosamine-1-phosphate N-acetyltransferase | Acetyl-CoA + D-Glucosamine 1-phosphate => N-Acetyl-D-glucosamine 1-phosphate + CoA + H+ | cytoplasm | 2.3.1.157 | unknown gene and ERR2230115.contigs.RAST.CDS.3241 | -
GLNSP1: glutamine synthetase (uaaAgld) | ATP + Ammonium + Undecaprenyl-diphospho-N-acetylmuramoyl-(N-acetylglucosamine)-L-alanyl-D-glutamyl-L-lysyl-D-alanyl-D-alanine => ADP + H+ + phosphate + Undecaprenyl-diphospho-N-acetylmuramoyl-(N-acetylglucosamine)-L-alanyl-D-glutaminyl-L-lysyl-D-alanyl-D-alanine | cytoplasm | 6.3.1.2 | ERR2230115.contigs.RAST.CDS.892 | -
HDG3PACT: Hexadecanoyl(palmitoyl)-glycerol-3-phosphate O-acyltransferase | Glycerol 3-phosphate + fa6coa,Iso-C16:0 CoA Isohexadecanoyl-CoA <=> 1-hexadecanoyl-sn-glycerol 3-phosphate + CoA | cytoplasm | - | (ERR2230115.contigs.RAST.CDS.293 or ERR2230115.contigs.RAST.CDS.1800) and ERR2230115.contigs.RAST.CDS.1977 | -
IHDUDPMG: isoheptadecanoyl-UDP-glucosyltransferase (monoglucosyl) | 1,2-Diisoheptadecanoyl-sn-glycerol + UDPglucose <=> H+ + Monoglucosyl-1,2 diisoheptadecanoylglycerol + UDP | cytoplasm | - | ERR2230115.contigs.RAST.CDS.1799 | -
IHDUDPG: isoheptadecanoyl-UDP-glucosyltransferase (diglucosyl) | Monoglucosyl-1,2 diisoheptadecanoylglycerol + UDPglucose <=> Diglucosyl-1,2 diisoheptadecanoylglycerol + H+ + UDP | cytoplasm | - | ERR2230115.contigs.RAST.CDS.1799 | -
TECA1SI17: isoheptadecanoyl-lipoteichoic acid synthesis (n=24), linked, unsubstituted | 24 CDPglycerol + Diglucosyl-1,2 diisoheptadecanoylglycerol <=> 24 CMP + 24 H+ + Isoheptadecanoyllipoteichoic acid (n=24), linked, unsubstituted | cytoplasm | 2.7.8.12 | ERR2230115.contigs.RAST.CDS.1881 | -
IPDUDPMG: isopentadecanoyl-UDP-glucosyltransferase (monoglucosyl) | 1,2-Diisopentadecanoyl-sn-glycerol + UDPglucose <=> H+ + Monoglucosyl-1,2 diisopentadecanoylglycerol + UDP | cytoplasm | - | ERR2230115.contigs.RAST.CDS.1799 | -
IPDUDPG: isopentadecanoyl-UDP-glucosyltransferase (diglucosyl) | Monoglucosyl-1,2 diisopentadecanoylglycerol + UDPglucose <=> Diglucosyl-1,2 diisopentadecanoylglycerol + H+ + UDP | cytoplasm | - | ERR2230115.contigs.RAST.CDS.1799 | -
TECA1SI15: isopentadecanoyl-lipoteichoic acid synthesis (n=24), linked, unsubstituted | 24 CDPglycerol + Diglucosyl-1,2 diisopentadecanoylglycerol <=> 24 CMP + 24 H+ + Isopentadecanoyllipoteichoic acid (n=24), linked, unsubstituted | cytoplasm | 2.7.8.12 | ERR2230115.contigs.RAST.CDS.1881 | -
ITDUDPMG: isotetradecanoyl-UDP-glucosyltransferase (monoglucosyl) | 1,2-Diisotetradecanoyl-sn-glycerol + UDPglucose <=> H+ + Monoglucosyl-1,2 diisotetradecanoylglycerol + UDP | cytoplasm | - | ERR2230115.contigs.RAST.CDS.1799 | -
ITDUDPG: isotetradecanoyl-UDP-glucosyltransferase (diglucosyl) | Monoglucosyl-1,2 diisotetradecanoylglycerol + UDPglucose <=> Diglucosyl-1,2 diisotetradecanoylglycerol + H+ + UDP | cytoplasm | - | ERR2230115.contigs.RAST.CDS.1799 | -
TECA1SI14: isotetradecanoyl-lipoteichoic acid synthesis (n=24), linked, unsubstituted | 24 CDPglycerol + Diglucosyl-1,2 diisotetradecanoylglycerol <=> 24 CMP + 24 H+ + Isotetradecanoyllipoteichoic acid (n=24), linked, unsubstituted | cytoplasm | 2.7.8.12 | ERR2230115.contigs.RAST.CDS.1881 | -
IXDUDPMG: isohexadecanoyl-UDP-glucosyltransferase (monoglucosyl) | 1,2-Diisohexadecanoyl-sn-glycerol + UDPglucose <=> H+ + Monoglucosyl-1,2 diisohexadecanoylglycerol + UDP | cytoplasm | - | ERR2230115.contigs.RAST.CDS.1799 | -
IXDUDPG: isohexadecanoyl-UDP-glucosyltransferase (diglucosyl) | Monoglucosyl-1,2 diisohexadecanoylglycerol + UDPglucose <=> Diglucosyl-1,2 diisohexadecanoylglycerol + H+ + UDP | cytoplasm | - | ERR2230115.contigs.RAST.CDS.1799 | -
TECA1SI16: isohexadecanoyl-lipoteichoic acid synthesis (n=24), linked, unsubstituted | 24 CDPglycerol + Diglucosyl-1,2 diisohexadecanoylglycerol <=> 24 CMP + 24 H+ + Isohexadecanoyllipoteichoic acid (n=24), linked, unsubstituted | cytoplasm | 2.7.8.12 | ERR2230115.contigs.RAST.CDS.1881 | -
MUDPMGT: Myristoyl-UDP-glucosyltransferase monoglucosyl | 1,2-Diacyl-sn-glycerol (ditetradecanoyl, n-C14:0) + UDPglucose <=> H+ + Monoglucosyl-1,2 dimyristoylglycerol + UDP | cytoplasm | - | ERR2230115.contigs.RAST.CDS.1799 | -
MUDPDGT: Myristoyl-UDP-glucosyltransferase diglucosyl | Monoglucosyl-1,2 dimyristoylglycerol + UDPglucose <=> Diglucosyl-1,2 dimyristoylglycerol + H+ + UDP | cytoplasm | - | ERR2230115.contigs.RAST.CDS.1799 | -
TECA1S140: myristoyl-lipoteichoic acid synthesis (n=24), linked, unsubstituted | 24 CDPglycerol + Diglucosyl-1,2 dimyristoylglycerol <=> 24 CMP + 24 H+ + Myristoyllipoteichoic acid (n=24), linked, unsubstituted | cytoplasm | 2.7.8.12 | ERR2230115.contigs.RAST.CDS.1881 | -
PGAMT: phosphoglucosamine mutase | D-Glucosamine 1-phosphate <=> D-Glucosamine 6-phosphate | cytoplasm | 5.4.2.10 | ERR2230115.contigs.RAST.CDS.389 or ERR2230115.contigs.RAST.CDS.2359 | -
PUDPMGT: Palmitoyl-UDP-glucosyltransferase monoglucosyl | 1,2-Diacyl-sn-glycerol (dihexadecanoyl, n-C16:0) + UDPglucose <=> H+ + Monoglucosyl-1,2 dipalmitoylglycerol + UDP | cytoplasm | - | ERR2230115.contigs.RAST.CDS.1799 | -
PUDPDGT: Palmitoyl-UDP-glucosyltransferase diglucosyl | Monoglucosyl-1,2 dipalmitoylglycerol + UDPglucose <=> Diglucosyl-1,2 dipalmitoylglycerol + H+ + UDP | cytoplasm | - | ERR2230115.contigs.RAST.CDS.1799 | -
TECA1S160: palmitoyl-lipoteichoic acid synthesis (n=24), linked, unsubstituted | 24 CDPglycerol + Diglucosyl-1,2 dipalmitoylglycerol <=> 24 CMP + 24 H+ + Palmitoyllipoteichoic acid (n=24), linked, unsubstituted | cytoplasm | 2.7.8.12 | ERR2230115.contigs.RAST.CDS.1881 | -
SGAT: Stearoyl-glycerol-3-phosphate O-acyltransferase | Glycerol 3-phosphate + Stearoyl-CoA (n-C18:0CoA) => 1-octadecanoyl-sn-glycerol 3-phosphate + CoA | cytoplasm | - | (ERR2230115.contigs.RAST.CDS.1800 or ERR2230115.contigs.RAST.CDS.293) and ERR2230115.contigs.RAST.CDS.1977 | -
SUDPMGT: Stearoyl-UDP-glucosyltransferase monoglucosyl | 1,2-Diacyl-sn-glycerol (dioctadecanoyl, n-C18:0) + UDPglucose => H+ + Monoglucosyl-1,2 distearoylglycerol + UDP | cytoplasm | - | ERR2230115.contigs.RAST.CDS.1799 | -
SUDPDGT: Stearoyl-UDP-glucosyltransferase diglucosyl | Monoglucosyl-1,2 distearoylglycerol + UDPglucose => Diglucosyl-1,2 distearoylglycerol + H+ + UDP | cytoplasm | - | ERR2230115.contigs.RAST.CDS.1799 | -
TECA1S180: stearoyl-lipoteichoic acid synthesis (n=24), linked, unsubstituted | 24 CDPglycerol + Diglucosyl-1,2 distearoylglycerol <=> 24 CMP + 24 H+ + Stearoyllipoteichoic acid (n=24), linked, unsubstituted | cytoplasm | 2.7.8.12 | ERR2230115.contigs.RAST.CDS.1881 | -
TDG3PACT: Tetradecanoyl-CoA(myristoyl)-glycerol-3-phosphate O-acyltransferase | Glycerol 3-phosphate + Tetradecanoyl-CoA (n-C14:0CoA) <=> 1-tetradecanoyl-sn-glycerol 3-phosphate + CoA | cytoplasm | - | ERR2230115.contigs.RAST.CDS.1977 and (ERR2230115.contigs.RAST.CDS.1800 or ERR2230115.contigs.RAST.CDS.293) | -
TDPDRE: DTDP-4-Dehydrorhamnose 3, 5-Epimerase | dTDP-4-dehydro-6-deoxy-alpha-D-glucose(2-) => dTDP-4-dehydro-6-deoxy-L-mannose(2-) | cytoplasm | 5.1.3.13 | ERR2230115.contigs.RAST.CDS.1299 | -
TECA1SAI15: anteisopentadecanoyl-lipoteichoic acid synthesis (n=24), linked, unsubstituted | 24 CDPglycerol + Diglucosyl-1,2 dianteisopentadecanoylglycerol <=> Anteisopentadecanoyllipoteichoic acid (n=24), linked, unsubstituted + 24 CMP + 24 H+ | cytoplasm | 2.7.8.12 | ERR2230115.contigs.RAST.CDS.1881 | -
TECA1SAI17: anteisoheptadecanoyl-lipoteichoic acid synthesis (n=24), linked, unsubstituted | 24 CDPglycerol + Diglucosyl-1,2 dianteisoheptadecanoylglycerol <=> Anteisoheptadecanoyllipoteichoic acid (n=24), linked, unsubstituted + 24 CMP + 24 H+ | cytoplasm | 2.7.8.12 | ERR2230115.contigs.RAST.CDS.1881 | -
UAPGR: UDP-N-acetylenolpyruvoylglucosamine reductase | H+ + NADPH + UDP-N-acetyl-3-O-(1-carboxyvinyl)-D-glucosamine => NADP+ + UDP-N-acetylmuramate | cytoplasm | 1.1.1.158 | ERR2230115.contigs.RAST.CDS.3189 | -
UAMAS: UDP-N-acetylmuramoyl-L-alanine synthetase | L-alanine + ATP + UDP-N-acetylmuramate => ADP + H+ + phosphate + UDP-N-acetylmuramoyl-L-alanine | cytoplasm | 6.3.2.8 | ERR2230115.contigs.RAST.CDS.2509 | -
UAMAGS: UDP-N-acetylmuramoyl-L-alanyl-D-glutamate synthetase | ATP + D-Glutamate + UDP-N-acetylmuramoyl-L-alanine => ADP + H+ + phosphate + UDP-N-acetylmuramoyl-L-alanyl-D-glutamate | cytoplasm | 6.3.2.9 | ERR2230115.contigs.RAST.CDS.143 | -
UAAGDS: UDP-N-acetylmuramoyl-L-alanyl-D-glutamyl-meso-2,6-diaminopimelate synthetase | meso-2,6-Diaminoheptanedioate + ATP + UDP-N-acetylmuramoyl-L-alanyl-D-glutamate => ADP + H+ + phosphate + UDP-N-acetylmuramoyl-L-alanyl-D-gamma-glutamyl-meso-2,6-diaminopimelate | cytoplasm | 6.3.2.13 | ERR2230115.contigs.RAST.CDS.932 | -
UGMDDS: UDP-N-acetylmuramoyl-L-alanyl-D-glutamyl-meso-2,6-diaminopimeloyl-D-alanyl-D-alanine synthetase | D-Alanyl-D-alanine + ATP + UDP-N-acetylmuramoyl-L-alanyl-D-gamma-glutamyl-meso-2,6-diaminopimelate => ADP + H+ + phosphate + UDP-N-acetylmuramoyl-L-alanyl-D-glutamyl-meso-2,6-diaminopimeloyl-D-alanyl-D-alanine | cytoplasm | 6.3.2.15 | - | -
UDCPDPS: Undecaprenyl diphosphate synthase | Farnesyl diphosphate + 8 Isopentenyl diphosphate => 8 Diphosphate + Undecaprenyl diphosphate | cytoplasm | 2.5.1.31 | ERR2230115.contigs.RAST.CDS.1774 | -
URFGTT | 2-Octaprenyl-6-methoxy-1,4-benzoquinone + S-Adenosyl-L-methionine => 2-Octaprenyl-3-methyl-6-methoxy-1,4-benzoquinone + S-Adenosyl-L-homocysteine + H+ | cytoplasm | 2.1.1.- | ERR2230115.contigs.RAST.CDS.21 | -